Cardiolipin Biosynthesis CL(18:0/22:5(7Z,10Z,13Z,16Z,19Z)/22:5(7Z,10Z,13Z,16Z,19Z)/20:4(5Z,8Z,11Z,14Z)) (SMP0078570, PW079586)

Organism: Bos taurus
Category: Metabolic

Summary
Cardiolipin (CL) is an important component of the inner mitochondrial membrane where it constitutes about 20% of the total lipid composition. It is essential for the optimal function of numerous enzymes that are involved in mitochondrial energy metabolism. (Wikipedia) Cardiolipin biosynthesis occurs mainly in the mitochondria, but there also exists an alternative synthesis route for CDP-diacylglycerol that takes place in the endoplasmic reticulum. This second route may supplement this pathway. All membrane-localized enzymes are coloured dark green in the image. First, dihydroxyacetone phosphate (or glycerone phosphate) from glycolysis is used by the cytosolic enzyme glycerol-3-phosphate dehydrogenase [NAD(+)] to synthesize sn-glycerol 3-phosphate. Second, the mitochondrial outer membrane enzyme glycerol-3-phosphate acyltransferase esterifies an acyl-group to the sn-1 position of sn-glycerol 3-phosphate to form 1-acyl-sn-glycerol 3-phosphate (lysophosphatidic acid or LPA). Third, the enzyme 1-acyl-sn-glycerol-3-phosphate acyltransferase converts LPA into phosphatidic acid (PA or 1,2-diacyl-sn-glycerol 3-phosphate) by esterifying an acyl-group to the sn-2 position of the glycerol backbone. PA is then transferred to the inner mitochondrial membrane to continue cardiolipin synthesis. Fourth, magnesium-dependent phosphatidate cytidylyltransferase catalyzes the conversion of PA into CDP-diacylglycerol. Fifth, CDP-diacylglycerol--glycerol-3-phosphate 3-phosphatidyltransferase synthesizes phosphatidylglycerophosphate (PGP). Sixth, phosphatidylglycerophosphatase and protein-tyrosine phosphatase dephosphorylates PGP to form phosphatidylglycerol (PG). Last, cardiolipin synthase catalyzes the synthesis of cardiolipin by transferring a phosphatidyl group from a second CDP-diacylglycerol to PG. It requires a divalent metal cation cofactor.

Reactions and transport
1. NADH + Dihydroxyacetone phosphate + Hydrogen Ion => NAD + Glycerol 3-phosphate; catalyst: Glycerol-3-phosphate dehydrogenase [NAD(+)], cytoplasmic (GPD1)
2. Stearoyl-CoA + Glycerol 3-phosphate => Coenzyme A + LPA(18:0/0:0); catalyst: Dihydroxyacetone phosphate acyltransferase (GNPAT)
3. Clupanodonoyl-CoA + LPA(18:0/0:0) => Coenzyme A + PA(18:0/22:5(7Z,10Z,13Z,16Z,19Z)); catalyst: 1-acyl-sn-glycerol-3-phosphate acyltransferase delta (AGPAT4)
4. Transport: PA(18:0/22:5(7Z,10Z,13Z,16Z,19Z)) [Mitochondrial Outer Membrane] => PA(18:0/22:5(7Z,10Z,13Z,16Z,19Z)) [Mitochondrial Inner Membrane]
5. PA(18:0/22:5(7Z,10Z,13Z,16Z,19Z)) + Cytidine triphosphate => CDP-DG(18:0/22:5(7Z,10Z,13Z,16Z,19Z)) + Pyrophosphate; catalyst: Phosphatidate cytidylyltransferase 2 (CDS2); EC 2.7.7.41
6. CDP-DG(18:0/22:5(7Z,10Z,13Z,16Z,19Z)) + Glycerol 3-phosphate => Cytidine monophosphate + PGP(18:0/22:5(7Z,10Z,13Z,16Z,19Z)); catalyst: CDP-diacylglycerol--glycerol-3-phosphate 3-phosphatidyltransferase, mitochondrial (PGS1); EC 2.7.8.5
7. Water + PGP(18:0/22:5(7Z,10Z,13Z,16Z,19Z)) => PG(18:0/22:5(7Z,10Z,13Z,16Z,19Z)) + Phosphate; catalyst: Protein tyrosine phosphatase, mitochondrial 1 (PTPMT1)
8. PG(18:0/22:5(7Z,10Z,13Z,16Z,19Z)) + CDP-DG(22:5(7Z,10Z,13Z,16Z,19Z)/20:4(5Z,8Z,11Z,14Z)) => CL(18:0/22:5(7Z,10Z,13Z,16Z,19Z)/22:5(7Z,10Z,13Z,16Z,19Z)/20:4(5Z,8Z,11Z,14Z)) + Cytidine monophosphate; catalyst: CRLS1 protein (CRLS1)

Linked pathways
Glycolysis via Dihydroxyacetone phosphate

Proteins
Glycerol-3-phosphate dehydrogenase [NAD(+)], cytoplasmic (GPD1, Q5EA88); Phosphatidate cytidylyltransferase 2 (CDS2, A0JNC1); Dihydroxyacetone phosphate acyltransferase (GNPAT, A4IF87); CDP-diacylglycerol--glycerol-3-phosphate 3-phosphatidyltransferase, mitochondrial (PGS1, Q2KJ28); CRLS1 protein (CRLS1, A5PJS7); Protein tyrosine phosphatase, mitochondrial 1 (PTPMT1, Q2NKZ7); 1-acyl-sn-glycerol-3-phosphate acyltransferase delta (AGPAT4, Q5E9R2)

Metabolites
CDP-DG(18:0/22:5(7Z,10Z,13Z,16Z,19Z)); CDP-DG(22:5(7Z,10Z,13Z,16Z,19Z)/20:4(5Z,8Z,11Z,14Z)); CL(18:0/22:5(7Z,10Z,13Z,16Z,19Z)/22:5(7Z,10Z,13Z,16Z,19Z)/20:4(5Z,8Z,11Z,14Z)); Clupanodonoyl-CoA; Coenzyme A; Cytidine monophosphate; Cytidine triphosphate; Dihydroxyacetone phosphate; Glycerol 3-phosphate; Hydrogen Ion; LPA(18:0/0:0); NAD; NADH; PA(18:0/22:5(7Z,10Z,13Z,16Z,19Z)); PG(18:0/22:5(7Z,10Z,13Z,16Z,19Z)); PGP(18:0/22:5(7Z,10Z,13Z,16Z,19Z)); Phosphate; Pyrophosphate; Stearoyl-CoA; Water